Cardiolipin Biosynthesis CL(11:0/16:0/i-16:0/i-22:0) (SMP0184811)

Organism: Homo sapiens
Category: Metabolite Pathway / Metabolic

Description
Cardiolipin (CL) is an important component of the inner mitochondrial membrane where it constitutes about 20% of the total lipid composition. It is essential for the optimal function of numerous enzymes that are involved in mitochondrial energy metabolism (Wikipedia). Cardiolipin biosynthesis occurs mainly in the mitochondria, but there also exists an alternative synthesis route for CDP-diacylglycerol that takes place in the endoplasmic reticulum. This second route may supplement this pathway. All membrane-localized enzymes are coloured dark green in the image. First, dihydroxyacetone phosphate (or glycerone phosphate) from glycolysis is used by the cytosolic enzyme glycerol-3-phosphate dehydrogenase [NAD(+)] to synthesize sn-glycerol 3-phosphate. Second, the mitochondrial outer membrane enzyme glycerol-3-phosphate acyltransferase esterifies an acyl-group to the sn-1 position of sn-glycerol 3-phosphate to form 1-acyl-sn-glycerol 3-phosphate (lysophosphatidic acid or LPA). Third, the enzyme 1-acyl-sn-glycerol-3-phosphate acyltransferase converts LPA into phosphatidic acid (PA or 1,2-diacyl-sn-glycerol 3-phosphate) by esterifying an acyl-group to the sn-2 position of the glycerol backbone. PA is then transferred to the inner mitochondrial membrane to continue cardiolipin synthesis. Fourth, magnesium-dependent phosphatidate cytidylyltransferase catalyzes the conversion of PA into CDP-diacylglycerol. Fifth, CDP-diacylglycerol--glycerol-3-phosphate 3-phosphatidyltransferase synthesizes phosphatidylglycerophosphate (PGP). Sixth, phosphatidylglycerophosphatase and protein-tyrosine phosphatase dephosphorylates PGP to form phosphatidylglycerol (PG). Last, cardiolipin synthase catalyzes the synthesis of cardiolipin by transferring a phosphatidyl group from a second CDP-diacylglycerol to PG. It requires a divalent metal cation cofactor.

Proteins
Glycerol-3-phosphate dehydrogenase [NAD(+)], cytoplasmic (GPD1, P21695); 1-Acyl-sn-glycerol-3-phosphate acyltransferase epsilon (AGPAT5, Q9NUQ2); Phosphatidate cytidylyltransferase 2 (CDS2, O95674); CDP-diacylglycerol--glycerol-3-phosphate 3-phosphatidyltransferase, mitochondrial (PGS1, Q32NB8); Phosphatidylglycerophosphatase and protein-tyrosine phosphatase 1 (PTPMT1, Q8WUK0); Cardiolipin synthase (CRLS1, Q9UJA2); Glycerol-3-phosphate acyltransferase

Genes in the diagram
GPAM

Metabolites
CDP-DG(i-16:0/i-22:0); Coenzyme A; Cytidine monophosphate; Cytidine triphosphate; Dihydroxyacetone phosphate; Glycerol 3-phosphate; Hydrogen Ion; NAD; NADH; PG(16:0/16:0); Phosphate; Pyrophosphate; Undecanoyl-CoA; Water

Reactions among these elements
1. Dihydroxyacetone phosphate + NADH => Glycerol 3-phosphate + NAD; enzyme: Glycerol-3-phosphate dehydrogenase [NAD(+)], cytoplasmic (GPD1)

References
PMID 16678169, PMID 21173190, PMID 22409430, PMID 16460752, PMID 24549054, PMID 7772607, PMID 14702039, PMID 17974005